# Nitrogen cycle - Citrobacter werkmanii
KEGG pathway cwe01310
Organism: Citrobacter werkmanii (Prokaryotes > Bacteria > Enterobacteria > Citrobacter)
The steps and any description are KEGG's general ones. This genome's genes are matched to them by orthology.
Class: Pathway map

Dissimilatory nitrate reduction, nitrate => ammonia (module M00530, complete in this genome):
1) Nitrate => Nitrite. Nitrite + Acceptor + H2O <=> Nitrate + Reduced acceptor (R00798, EC 1.7.99.-). Catalysed by nitrate reductase / nitrite oxidoreductase, alpha subunit: CO701_08790, CO701_10245; nitrate reductase / nitrite oxidoreductase, beta subunit: narH (CO701_08795), narH (CO701_10240); assimilatory nitrate reductase catalytic subunit: CO701_08760; nitrate reductase gamma subunit: narI (CO701_08805), narI (CO701_10230); nitrate reductase (cytochrome): CO701_06810; nitrate reductase (cytochrome), electron transfer subunit: napB (CO701_06825). Alternatively: Nitrate + Hydroquinone <=> Nitrite + Quinone + H2O (R09497, EC 1.7.5.1). Catalysed by nitrate reductase / nitrite oxidoreductase, alpha subunit: CO701_08790, CO701_10245; nitrate reductase / nitrite oxidoreductase, beta subunit: narH; nitrate reductase gamma subunit: narI. Alternatively: 2 Ferrocytochrome + Nitrate <=> 2 Ferricytochrome + Nitrite + H2O (R03071, EC 1.9.6.1). Catalysed by nitrate reductase (cytochrome): CO701_06810.
2) Nitrite => Ammonia. Ammonia + 3 NAD+ + 2 H2O <=> Nitrite + 3 NADH + 3 H+ (R00787, EC 1.7.1.15, 1.7.1.4). Catalysed by nitrite reductase [NAD(P)H]: nirD (CO701_08755); nitrite reductase (NADH) large subunit: CO701_23875; nitrite reductase (NADH) small subunit: nirD (CO701_23870). Alternatively: Ammonia + 2 H2O + 6 Ferricytochrome c <=> Nitrite + 6 Ferrocytochrome c + 6 H+ (R05712, EC 1.7.2.2). Catalysed by nitrite reductase (cytochrome c-552): nrfA (CO701_20235).

Modules complete in this genome:
- Assimilatory nitrate reduction, nitrate => ammonia (M00531)
- Dissimilatory nitrate reduction, nitrate => ammonia (M00530)
